Organism: Bos taurus
Category: Metabolic

Reactions and transport
1. NADH + Dihydroxyacetone phosphate + Hydrogen Ion => NAD + Glycerol 3-phosphate; catalyst: Glycerol-3-phosphate dehydrogenase [NAD(+)], cytoplasmic (GPD1)
2. Octanoyl-CoA + Glycerol 3-phosphate => Coenzyme A + LPA(8:0/0:0); catalyst: Dihydroxyacetone phosphate acyltransferase (GNPAT)
3. Transport: LPA(8:0/0:0) [Mitochondrial Outer Membrane] => LPA(8:0/0:0) [Endoplasmic Reticulum Membrane]
4. LPA(8:0/0:0) + Isododecanoyl-CoA => Coenzyme A + PA(8:0/i-12:0); catalyst: 1-acyl-sn-glycerol-3-phosphate acyltransferase alpha (AGPAT1)
5. Water + PA(8:0/i-12:0) => DG(8:0/i-12:0/0:0) + Phosphate; catalyst: Lipin 1 (LPIN1)
6. Isotetradecanoyl-CoA + DG(8:0/i-12:0/0:0) => Coenzyme A + TG(8:0/i-12:0/i-14:0); catalyst: Diacylglycerol O-acyltransferase 1 (DGAT1)

Linked pathways
Glycolysis via Dihydroxyacetone phosphate

Proteins
Glycerol-3-phosphate dehydrogenase [NAD(+)], cytoplasmic (GPD1, Q5EA88); Dihydroxyacetone phosphate acyltransferase (GNPAT, A4IF87); Lipin 1 (LPIN1, E1BPE8); Diacylglycerol O-acyltransferase 1 (DGAT1, Q8MK44); 1-acyl-sn-glycerol-3-phosphate acyltransferase alpha (AGPAT1, Q95JH2)

Metabolites
Coenzyme A; DG(8:0/i-12:0/0:0); Dihydroxyacetone phosphate; Glycerol 3-phosphate; Hydrogen Ion; Isododecanoyl-CoA; Isotetradecanoyl-CoA; LPA(8:0/0:0); NAD; NADH; Octanoyl-CoA; PA(8:0/i-12:0); Phosphate; TG(8:0/i-12:0/i-14:0); Water

Description
A triglyceride (TG, triacylglycerol, TAG, or triacylglyceride) is an ester derived from glycerol and three fatty acids. Triglycerides are the main constituents of body fat in humans and other animals, as well as vegetable fat. They are also present in the blood to enable the bidirectional transference of adipose fat and blood glucose from the liver, and are a major component of human skin oils (Wikipedia). De novo biosynthesis of triglycerides is also known as the phosphatidic acid pathway, and it is mainly associated with the liver and adipose tissue. All membrane-localized enzymes are coloured dark green in the image. First, dihydroxyacetone phosphate (or glycerone phosphate) from glycolysis is used by the cytosolic enzyme glycerol-3-phosphate dehydrogenase [NAD(+)] to synthesize sn-glycerol 3-phosphate. Second, the mitochondrial outer membrane enzyme glycerol-3-phosphate acyltransferase esterifies an acyl-group to the sn-1 position of sn-glycerol 3-phosphate to form 1-acyl-sn-glycerol 3-phosphate (lysophosphatidic acid or LPA). The next three steps are localized to the endoplasmic reticulum membrane. The enzyme 1-acyl-sn-glycerol-3-phosphate acyltransferase converts LPA into phosphatidic acid (1,2-diacyl-sn-glycerol 3-phosphate) by esterifying an acyl-group to the sn-2 position of the glycerol backbone. Next, magnesium-dependent phosphatidate phosphatase catalyzes the conversion of phosphatidic acid into diacylglycerol. Last, the enzyme diacylglycerol O-acyltransferase synthesizes triacylglycerol from diacylglycerol and a fatty acyl-CoA.

Pathway: De Novo Triacylglycerol Biosynthesis TG(8:0/i-12:0/i-14:0) (SMP0110291, PW111334)